ATP-driven transport in an organism or community that the file does not name
Subsystem of LF_bin_15_pep (JianfengLiu1/Biohydrogen_GEMs_iMeta), a genome-scale metabolic model of an organism or community that the file does not name. It holds 11 reactions and 14 genes.
The model file names no subsystems; reactions are grouped by the subsystem or pathway that their identifiers have in BiGG, VMH, KEGG or MetaCyc, so a group may be only a fragment of its pathway.

- L-Arginine [extracellular space] + ATP [cytosol] + H2O [cytosol] → ADP [cytosol] + L-Arginine [cytosol] + H+ [cytosol] + Phosphate [cytosol]. L-arginine transport via ABC system (EC 3.6.3.21), encoded by LF_bin_15_GM000214 or LF_bin_15_GM001958. Rhea 29879, 29880; MetaNetX MNXR95952.
- L-Asparagine [extracellular space] + ATP [cytosol] + H2O [cytosol] → ADP [cytosol] + L-Asparagine [cytosol] + H+ [cytosol] + Phosphate [cytosol]. L-asparagine transport via ABC system, encoded by LF_bin_15_GM001958. MetaNetX MNXR96065.
- ATP [cytosol] + Glycine [extracellular space] + H2O [cytosol] → ADP [cytosol] + Glycine [cytosol] + H+ [cytosol] + Phosphate [cytosol]. Glycine transport via ABC system, encoded by LF_bin_15_GM001958. MetaNetX MNXR100367.
- ATP [cytosol] + H2O [cytosol] + L-Lysine [extracellular space] → ADP [cytosol] + H+ [cytosol] + L-Lysine [cytosol] + Phosphate [cytosol]. L-lysine transport via ABC system (EC 3.6.3.21), encoded by LF_bin_15_GM001958. Rhea 29887, 29888; MetaNetX MNXR101265.
- ATP [cytosol] + H2O [cytosol] + Sodium [extracellular space] → ADP [cytosol] + H+ [cytosol] + Sodium [cytosol] + Phosphate [cytosol]. NAabc, encoded by LF_bin_15_GM000631.
- ATP [cytosol] + H2O [cytosol] + Nitrate [extracellular space] → ADP [cytosol] + H+ [cytosol] + Nitrate [cytosol] + Phosphate [cytosol]. NO3abc, encoded by LF_bin_15_GM000168 or LF_bin_15_GM000182 or LF_bin_15_GM001136 or (LF_bin_15_GM001478 and LF_bin_15_GM001479 and LF_bin_15_GM001480).
- ATP [cytosol] + H2O [cytosol] + L-Phenylalanine [extracellular space] → ADP [cytosol] + H+ [cytosol] + L-Phenylalanine [cytosol] + Phosphate [cytosol]. PHEabc, encoded by LF_bin_15_GM001958.
- ATP [cytosol] + H2O [cytosol] + L-Serine [extracellular space] → ADP [cytosol] + H+ [cytosol] + Phosphate [cytosol] + L-Serine [cytosol]. L-serine transport via ABC system, encoded by LF_bin_15_GM001958. MetaNetX MNXR104351.
- ATP [cytosol] + H2O [cytosol] + L-Threonine [extracellular space] → ADP [cytosol] + H+ [cytosol] + Phosphate [cytosol] + L-Threonine [cytosol]. L-threonine transport via ABC system, encoded by LF_bin_15_GM001958 or (LF_bin_15_GM000752 and LF_bin_15_GM000753 and LF_bin_15_GM000754 and LF_bin_15_GM000755 and LF_bin_15_GM000756). MetaNetX MNXR104849.
- ATP [cytosol] + H2O [cytosol] + L-Tryptophan [extracellular space] → ADP [cytosol] + H+ [cytosol] + Phosphate [cytosol] + L-Tryptophan [cytosol]. TRPabc, encoded by LF_bin_15_GM001958.
- ATP [cytosol] + H2O [cytosol] + L-Tyrosine [extracellular space] → ADP [cytosol] + H+ [cytosol] + Phosphate [cytosol] + L-Tyrosine [cytosol]. TYRabc, encoded by LF_bin_15_GM001958.